# Fatty acid degradation - Burkholderia thailandensis 2002721723
KEGG pathway btq00071
Organism: Burkholderia thailandensis 2002721723 (Prokaryotes > Bacteria > Betaproteobacteria > Burkholderia)
Genes are placed on KEGG's reference pathway by orthology. The organism may not use every step.
Class: Metabolism > Lipid metabolism

## beta-Oxidation (module M00087, complete in this genome)
(1) Palmitoyl-CoA => trans-Hexadec-2-enoyl-CoA. Palmitoyl-CoA + FAD <=> trans-Hexadec-2-enoyl-CoA + FADH2 (R01279, EC 1.3.8.7). Catalysed by acyl-CoA dehydrogenase: BTQ_553, BTQ_3586, BTQ_1107, BTQ_1558, BTQ_3600, BTQ_3813.
(2) trans-Hexadec-2-enoyl-CoA <=> (S)-3-Hydroxyhexadecanoyl-CoA. (S)-3-Hydroxyhexadecanoyl-CoA <=> trans-Hexadec-2-enoyl-CoA + H2O (R04738, EC 4.2.1.17). Catalysed by enoyl-CoA hydratase: BTQ_2834; 3-hydroxyacyl-CoA dehydrogenase / enoyl-CoA hydratase / 3-hydroxybutyryl-CoA epimerase: BTQ_81.
(3) (S)-3-Hydroxyhexadecanoyl-CoA <=> 3-Oxopalmitoyl-CoA. (S)-3-Hydroxyhexadecanoyl-CoA + NAD+ <=> 3-Oxopalmitoyl-CoA + NADH + H+ (R04737, EC 1.1.1.35). Catalysed by 3-hydroxyacyl-CoA dehydrogenase / enoyl-CoA hydratase / 3-hydroxybutyryl-CoA epimerase: BTQ_81; 3-hydroxyacyl-CoA dehydrogenase: BTQ_587, BTQ_1773, BTQ_414.
(4) 3-Oxopalmitoyl-CoA <=> Tetradecanoyl-CoA + Acetyl-CoA. Tetradecanoyl-CoA + Acetyl-CoA <=> CoA + 3-Oxopalmitoyl-CoA (R03991, EC 2.3.1.16). Catalysed by acetyl-CoA acyltransferase: BTQ_588.
(5) Tetradecanoyl-CoA => trans-Tetradec-2-enoyl-CoA. Tetradecanoyl-CoA + FAD <=> trans-Tetradec-2-enoyl-CoA + FADH2 (R03990, EC 1.3.8.7). Catalysed by acyl-CoA dehydrogenase: BTQ_553, BTQ_3586, BTQ_1107, BTQ_1558, BTQ_3600, BTQ_3813.
(6) trans-Tetradec-2-enoyl-CoA <=> (S)-3-Hydroxytetradecanoyl-CoA. (S)-3-Hydroxytetradecanoyl-CoA <=> trans-Tetradec-2-enoyl-CoA + H2O (R04740, EC 4.2.1.17). Catalysed by enoyl-CoA hydratase: BTQ_2834; 3-hydroxyacyl-CoA dehydrogenase / enoyl-CoA hydratase / 3-hydroxybutyryl-CoA epimerase: BTQ_81.
(7) (S)-3-Hydroxytetradecanoyl-CoA <=> 3-Oxotetradecanoyl-CoA. (S)-3-Hydroxytetradecanoyl-CoA + NAD+ <=> 3-Oxotetradecanoyl-CoA + NADH (R04739, EC 1.1.1.35). Catalysed by 3-hydroxyacyl-CoA dehydrogenase / enoyl-CoA hydratase / 3-hydroxybutyryl-CoA epimerase: BTQ_81; 3-hydroxyacyl-CoA dehydrogenase: BTQ_587, BTQ_1773, BTQ_414.
(8) 3-Oxotetradecanoyl-CoA <=> Lauroyl-CoA + Acetyl-CoA. Lauroyl-CoA + Acetyl-CoA <=> CoA + 3-Oxotetradecanoyl-CoA (R03858, EC 2.3.1.16). Catalysed by acetyl-CoA acyltransferase: BTQ_588.
(9) Lauroyl-CoA => 2-trans-Dodecenoyl-CoA. Lauroyl-CoA + FAD <=> 2-trans-Dodecenoyl-CoA + FADH2 (R03857, EC 1.3.8.7). Catalysed by acyl-CoA dehydrogenase: BTQ_553, BTQ_3586, BTQ_1107, BTQ_1558, BTQ_3600, BTQ_3813.
(10) 2-trans-Dodecenoyl-CoA <=> (S)-3-Hydroxydodecanoyl-CoA. (S)-3-Hydroxydodecanoyl-CoA <=> 2-trans-Dodecenoyl-CoA + H2O (R04170, EC 4.2.1.17). Catalysed by enoyl-CoA hydratase: BTQ_2834; 3-hydroxyacyl-CoA dehydrogenase / enoyl-CoA hydratase / 3-hydroxybutyryl-CoA epimerase: BTQ_81.
(11) (S)-3-Hydroxydodecanoyl-CoA <=> 3-Oxododecanoyl-CoA. (S)-3-Hydroxydodecanoyl-CoA + NAD+ <=> 3-Oxododecanoyl-CoA + NADH + H+ (R04741, EC 1.1.1.35). Catalysed by 3-hydroxyacyl-CoA dehydrogenase / enoyl-CoA hydratase / 3-hydroxybutyryl-CoA epimerase: BTQ_81; 3-hydroxyacyl-CoA dehydrogenase: BTQ_587, BTQ_1773, BTQ_414.
(12) 3-Oxododecanoyl-CoA <=> Decanoyl-CoA + Acetyl-CoA. Decanoyl-CoA + Acetyl-CoA <=> CoA + 3-Oxododecanoyl-CoA (R04742, EC 2.3.1.16). Catalysed by acetyl-CoA acyltransferase: BTQ_588.
(13) Decanoyl-CoA => trans-Dec-2-enoyl-CoA. Decanoyl-CoA + FAD <=> trans-Dec-2-enoyl-CoA + FADH2 (R04754, EC 1.3.8.7). Catalysed by acyl-CoA dehydrogenase: BTQ_553, BTQ_3586, BTQ_1107, BTQ_1558, BTQ_3600, BTQ_3813.
(14) trans-Dec-2-enoyl-CoA <=> (S)-Hydroxydecanoyl-CoA. (S)-Hydroxydecanoyl-CoA <=> trans-Dec-2-enoyl-CoA + H2O (R04744, EC 4.2.1.17). Catalysed by enoyl-CoA hydratase: BTQ_2834; 3-hydroxyacyl-CoA dehydrogenase / enoyl-CoA hydratase / 3-hydroxybutyryl-CoA epimerase: BTQ_81.
(15) (S)-Hydroxydecanoyl-CoA <=> 3-Oxodecanoyl-CoA. (S)-Hydroxydecanoyl-CoA + NAD+ <=> 3-Oxodecanoyl-CoA + NADH + H+ (R04743, EC 1.1.1.35). Catalysed by 3-hydroxyacyl-CoA dehydrogenase: BTQ_587, BTQ_1773, BTQ_414.
(16) 3-Oxodecanoyl-CoA <=> Octanoyl-CoA + Acetyl-CoA. Octanoyl-CoA + Acetyl-CoA <=> CoA + 3-Oxodecanoyl-CoA (R03778, EC 2.3.1.16). Catalysed by acetyl-CoA acyltransferase: BTQ_588.
(17) Octanoyl-CoA => trans-Oct-2-enoyl-CoA. Octanoyl-CoA + FAD <=> trans-Oct-2-enoyl-CoA + FADH2 (R03777, EC 1.3.8.7). Catalysed by acyl-CoA dehydrogenase: BTQ_553, BTQ_3586, BTQ_1107, BTQ_1558, BTQ_3600, BTQ_3813.
(18) trans-Oct-2-enoyl-CoA <=> (S)-3-Hydroxyoctanoyl-CoA. (S)-3-Hydroxyoctanoyl-CoA <=> trans-Oct-2-enoyl-CoA + H2O (R04746, EC 4.2.1.17). Catalysed by enoyl-CoA hydratase: BTQ_2834; 3-hydroxyacyl-CoA dehydrogenase / enoyl-CoA hydratase / 3-hydroxybutyryl-CoA epimerase: BTQ_81.
(19) (S)-3-Hydroxyoctanoyl-CoA <=> 3-Oxooctanoyl-CoA. (S)-3-Hydroxyoctanoyl-CoA + NAD+ <=> 3-Oxooctanoyl-CoA + NADH + H+ (R04745, EC 1.1.1.35). Catalysed by 3-hydroxyacyl-CoA dehydrogenase / enoyl-CoA hydratase / 3-hydroxybutyryl-CoA epimerase: BTQ_81; 3-hydroxyacyl-CoA dehydrogenase: BTQ_587, BTQ_1773, BTQ_414.
(20) 3-Oxooctanoyl-CoA <=> Hexanoyl-CoA + Acetyl-CoA. Hexanoyl-CoA + Acetyl-CoA <=> CoA + 3-Oxooctanoyl-CoA (R04747, EC 2.3.1.16). Catalysed by acetyl-CoA acyltransferase: BTQ_588.
(21) Hexanoyl-CoA => trans-Hex-2-enoyl-CoA. Hexanoyl-CoA + FAD <=> trans-Hex-2-enoyl-CoA + FADH2 (R04751, EC 1.3.8.7). Catalysed by acyl-CoA dehydrogenase: BTQ_553, BTQ_3586, BTQ_1107, BTQ_1558, BTQ_3600, BTQ_3813.
(22) trans-Hex-2-enoyl-CoA <=> (S)-Hydroxyhexanoyl-CoA. (S)-Hydroxyhexanoyl-CoA <=> trans-Hex-2-enoyl-CoA + H2O (R04749, EC 4.2.1.17). Catalysed by enoyl-CoA hydratase: BTQ_2834; 3-hydroxyacyl-CoA dehydrogenase / enoyl-CoA hydratase / 3-hydroxybutyryl-CoA epimerase: BTQ_81.
(23) (S)-Hydroxyhexanoyl-CoA <=> 3-Oxohexanoyl-CoA. (S)-Hydroxyhexanoyl-CoA + NAD+ <=> 3-Oxohexanoyl-CoA + NADH + H+ (R04748, EC 1.1.1.35). Catalysed by 3-hydroxyacyl-CoA dehydrogenase / enoyl-CoA hydratase / 3-hydroxybutyryl-CoA epimerase: BTQ_81; 3-hydroxyacyl-CoA dehydrogenase: BTQ_587, BTQ_1773, BTQ_414.
(24) 3-Oxohexanoyl-CoA <=> Butanoyl-CoA + Acetyl-CoA. Acetyl-CoA + Butanoyl-CoA <=> CoA + 3-Oxohexanoyl-CoA (R01177, EC 2.3.1.16, 2.3.1.9). Catalysed by acetyl-CoA C-acetyltransferase: BTQ_80, BTQ_366, BTQ_1771, BTQ_1658, BTQ_1663; acetyl-CoA acyltransferase: BTQ_588.
(25) Butanoyl-CoA => Crotonoyl-CoA. Butanoyl-CoA + FAD <=> FADH2 + Crotonoyl-CoA (R01175, EC 1.3.8.7). Catalysed by acyl-CoA dehydrogenase: BTQ_553, BTQ_3586, BTQ_1107, BTQ_1558, BTQ_3600, BTQ_3813.
(26) Crotonoyl-CoA <=> (S)-3-Hydroxybutanoyl-CoA. (S)-3-Hydroxybutanoyl-CoA <=> Crotonoyl-CoA + H2O (R03026, EC 4.2.1.17). Catalysed by enoyl-CoA hydratase: BTQ_2834; 3-hydroxyacyl-CoA dehydrogenase / enoyl-CoA hydratase / 3-hydroxybutyryl-CoA epimerase: BTQ_81.
(27) (S)-3-Hydroxybutanoyl-CoA <=> Acetoacetyl-CoA. (S)-3-Hydroxybutanoyl-CoA + NAD+ <=> Acetoacetyl-CoA + NADH + H+ (R01975, EC 1.1.1.35). Catalysed by 3-hydroxyacyl-CoA dehydrogenase / enoyl-CoA hydratase / 3-hydroxybutyryl-CoA epimerase: BTQ_81; 3-hydroxyacyl-CoA dehydrogenase: BTQ_587, BTQ_1773, BTQ_414.
(28) Acetoacetyl-CoA <=> Acetyl-CoA. 2 Acetyl-CoA <=> CoA + Acetoacetyl-CoA (R00238, EC 2.3.1.16, 2.3.1.9). Catalysed by acetyl-CoA C-acetyltransferase: BTQ_80, BTQ_366, BTQ_1771, BTQ_1658, BTQ_1663; acetyl-CoA acyltransferase: BTQ_588.

## Further reactions
* Hexadecanoic acid <=> Palmitoyl-CoA. ATP + Hexadecanoic acid + CoA <=> AMP + Palmitoyl-CoA + Diphosphate (R01280, EC 6.2.1.3). Catalysed by long-chain-fatty-acid---CoA ligase: fadD (BTQ_1492), BTQ_2823, BTQ_5083, BTQ_746, BTQ_3579.
* (S)-3-Hydroxybutanoyl-CoA <=> (R)-3-Hydroxybutanoyl-CoA (R03276, EC 5.1.2.3). Catalysed by 3-hydroxyacyl-CoA dehydrogenase / enoyl-CoA hydratase / 3-hydroxybutyryl-CoA epimerase: BTQ_81.
* Glutaryl-CoA => Crotonoyl-CoA. Glutaryl-CoA + FAD <=> FADH2 + Crotonoyl-CoA + CO2 (R02487, EC 1.3.8.6). Catalysed by glutaryl-CoA dehydrogenase: BTQ_2544.
* Primary alcohol <=> Aldehyde. Primary alcohol + NAD+ <=> Aldehyde + NADH + H+ (R00623, EC 1.1.1.1). Catalysed by S-(hydroxymethyl)glutathione dehydrogenase / alcohol dehydrogenase: BTQ_704; alcohol dehydrogenase, propanol-preferring: BTQ_3721, BTQ_3752; alcohol dehydrogenase: BTQ_1582.
* Aldehyde <=> Fatty acid. Aldehyde + NAD+ + H2O <=> Fatty acid + NADH + H+ (R00631, EC 1.2.1.3). Catalysed by aldehyde dehydrogenase (NAD+): BTQ_894, BTQ_1648.
* Fatty acid => omega-Hydroxy fatty acid. Fatty acid + Oxygen + 2 Reduced rubredoxin + 2 H+ <=> omega-Hydroxy fatty acid + 2 Oxidized rubredoxin + H2O (R01347, EC 1.14.15.3). Catalysed by alkane 1-monooxygenase: BTQ_2100.
* Oxidized rubredoxin => Reduced rubredoxin. 2 Reduced rubredoxin + NAD+ + H+ <=> 2 Oxidized rubredoxin + NADH (R02000, EC 1.18.1.3). Catalysed by 3-phenylpropionate/trans-cinnamate dioxygenase ferredoxin reductase component: BTQ_4778.
* Reduced rubredoxin + Alkane => Primary alcohol + Oxidized rubredoxin. Alkane + 2 Reduced rubredoxin + Oxygen + 2 H+ <=> 2 Oxidized rubredoxin + Primary alcohol + H2O (R02281, EC 1.14.15.3). Catalysed by alkane 1-monooxygenase: BTQ_2100.

## Modules complete in this genome
* beta-Oxidation, acyl-CoA synthesis (M00086)
* beta-Oxidation (M00087)
